One subsystem of BF_RA_Cellulose (itsamit/BovineGut), a genome-scale metabolic model of an organism or community that the file does not name: 6 reactions and 4 genes.
The model file names no subsystems; reactions are grouped by the subsystem or pathway that their identifiers have in BiGG, VMH, KEGG or MetaCyc, so a group may be only a fragment of its pathway.

reaction | equation | compartment | EC | gene rule | PMID
4-Carboxymuconolactone carboxy-lyase | 4-Carboxymuconolactone + H+ => 3-oxoadipate-enol-lactone + CO2 | c0ra | 4.1.1.44 | fig|6666666.1104744.peg.520 | -
(S)-3-Hydroxybutanoyl-CoA:NADP+ oxidoreductase | NADP + (S)-3-Hydroxybutyryl-CoA <=> NADPH + Acetoacetyl-CoA + H+ | c0bf | 1.1.1.157 | fig|6666666.1032887.peg.3544 or fig|6666666.1032887.peg.3544 | -
rxn11610 | 4-Carboxy-2-hydroxymuconate semialdehyde + H2O <=> 4-Methylene-2-oxoglutarate + Formate + H+ | c0bf | 3.7.1.- | fig|6666666.1032887.peg.2174 | -
4-Carboxymuconolactone carboxy-lyase | 4-Carboxymuconolactone + H+ => 3-oxoadipate-enol-lactone + CO2 | c0bf | 4.1.1.44 | fig|6666666.1032887.peg.126 | -
rxn03873 | 6-Ketoxycyclohex-1-ene-1-carboxyl-CoA + 2 H2O <=> 3-Hydroxypimelyl-CoA + H+ | c0bf | 3.7.1.-, 3.7.1.21 | fig|6666666.1032887.peg.2174 | -
Glutaconyl-1-CoA carboxy-lyase | H+ + Glutaconyl-1-CoA => CO2 + Crotonyl-CoA | c0bf | 4.1.1.70, 7.2.4.e | - | -

Subsystem: Benzoate degradation